Lactobacillus sanfranciscensis TMW 1.1304 (Tjmoutinho/Lactobacillus): genome-scale metabolic model of Fructilactobacillus sanfranciscensis TMW 1.1304
File 714313.3.xml in the GitHub repository Tjmoutinho/Lactobacillus.

The model has 853 reactions, 962 metabolites and 343 genes. Metabolites by compartment: cytosol 885, extracellular 77.
The model file names no subsystems; reactions are grouped by the subsystem or pathway that their identifiers have in BiGG, VMH, KEGG or MetaCyc, so a group may be only a fragment of its pathway.

Subsystems (reactions, genes):
- Reactions with no subsystem: 250, 166
- Transport: 81, 34
- Exchange and demand reactions: 78, 0
- Pyrimidine metabolism: 37, 32
- Purine metabolism: 35, 31
- Porphyrin and chlorophyll metabolism: 25, 2
- Fatty acid biosynthesis: 18, 4
- Glycolysis / Gluconeogenesis: 15, 18
- Fatty acid elongation: 13, 2
- Pentose phosphate pathway: 11, 11
- Pantothenate and CoA biosynthesis: 9, 4
- Terpenoid backbone biosynthesis: 9, 9
- One carbon pool by folate: 9, 5
- Glycine, serine and threonine metabolism: 9, 10
- Ubiquinone and other terpenoid-quinone biosynthesis: 9, 4
- Arginine and proline metabolism: 8, 4
- Pyruvate metabolism: 8, 9
- Amino sugar and nucleotide sugar metabolism: 8, 7
- Nicotinate and nicotinamide metabolism: 8, 10
- Peptidoglycan biosynthesis: 7, 4
- Galactose metabolism: 7, 6
- Lysine biosynthesis: 7, 4
- Alanine, aspartate and glutamate metabolism: 7, 11
- Naphthalene degradation: 7, 3
- Propanoate metabolism: 6, 7
- Primary bile acid biosynthesis: 6, 2
- Cysteine and methionine metabolism: 6, 8
- Glycerophospholipid metabolism: 6, 4
- Anthocyanin biosynthesis: 6, 1
- Folate biosynthesis: 6, 2
- Pentose and glucuronate interconversions: 6, 7
- Starch and sucrose metabolism: 5, 3
- Fructose and mannose metabolism: 4, 4
- Atrazine degradation: 4, 2
- Geraniol degradation: 4, 2
- Valine, leucine and isoleucine degradation: 4, 2
- Retinol metabolism: 4, 3
- Thiamine metabolism: 4, 3
- Nitrogen metabolism: 4, 1
- Glutathione metabolism: 4, 3
- alpha-Linolenic acid metabolism: 3, 1
- Fatty Acid Degradation: 3, 4
- Riboflavin metabolism: 3, 2
- Butanoate metabolism: 3, 2
- superpathway of chorismate metabolism: 3, 1
- Drug metabolism - cytochrome P450: 3, 2
- D-Glutamine and D-glutamate metabolism: 3, 3
- Benzoate degradation: 2, 2
- Limonene and pinene degradation: 2, 1
- Methane metabolism: 2, 3
- Citrate cycle (TCA cycle): 2, 2
- Vitamin B6 metabolism: 2, 1
- Taurine and hypotaurine metabolism: 2, 2
- Phenylalanine metabolism: 2, 2
- Steroid biosynthesis: 2, 1
- Arachidonic acid metabolism: 2, 1
- Ether lipid metabolism: 2, 1
- Polycyclic aromatic hydrocarbon degradation: 2, 1
- Lysine degradation: 2, 1
- Chloroalkane and chloroalkene degradation: 2, 2
- Histidine metabolism: 2, 4
- Streptomycin biosynthesis: 2, 3
- Tryptophan metabolism: 2, 1
- D-Alanine metabolism: 2, 1
- Carotenoid biosynthesis: 2, 2
- Glycerolipid metabolism: 2, 4
- Tyrosine metabolism: 2, 3
- (aminomethyl)phosphonate degradation: 1, 1
- Phosphonate and phosphinate metabolism: 1, 1
- Sphingolipid metabolism: 1, 2
- fructan biosynthesis: 1, 2
- citrate lyase activation: 1, 1
- Clavulanic acid biosynthesis: 1, 2
- acetyl-CoA fermentation to butanoate II: 1, 1
- Synthesis and degradation of ketone bodies: 1, 1
- succinoglycan biosynthesis: 1, 2
- rubber biosynthesis: 1, 1
- beta-Alanine metabolism: 1, 2
- sophoraflavanone G biosynthesis: 1, 1
- heterolactic fermentation: 1, 1
- ATP biosynthesis: 1, 4
- Carbon fixation in photosynthetic organisms: 1, 1
- Lipopolysaccharide biosynthesis: 1, 1
- superpathway of methylglyoxal degradation: 1, 2
- aerobic respiration I (cytochrome c): 1, 1
- dibenzothiophene desulfurization: 1, 1
- Toluene degradation: 1, 1
- Cyanoamino acid metabolism: 1, 1
- ophiobolin F biosynthesis: 1, 1
- Metabolism of xenobiotics by cytochrome P450: 1, 2
- Ascorbate and aldarate metabolism: 1, 1
- Glycosphingolipid biosynthesis - ganglio series: 1, 1
- L-methionine salvage from L-homocysteine: 1, 1
- L-lysine biosynthesis V: 1, 1
- Drug metabolism - other enzymes: 1, 1
- C5-Branched dibasic acid metabolism: 1, 1
- sedoheptulose bisphosphate bypass: 1, 2
- Glyoxylate and dicarboxylate metabolism: 1, 1
- pentose phosphate pathway (oxidative branch) I: 1, 1
- enterobacterial common antigen biosynthesis: 1, 0
- poly(ribitol phosphate) wall teichoic acid biosynthesis I (B. subtilis): 1, 0
- L-isoleucine degradation I: 1, 0
- L-leucine degradation I: 1, 0
- mixed acid fermentation: 1, 0
- superpathway of phospholipid biosynthesis I (bacteria): 1, 0

Biomass reaction GramPositiveBiomass auto biomass: 41.2914 ATP + 0.00793966 NAD + 0.00793966 NADP + 0.00793966 CoA + 0.00793966 FAD + 0.00793966 Pyridoxal phosphate + 0.00793966 S-Adenosyl-L-methionine + 0.261005 L-Glutamate + 0.00793966 Heme + 0.00793966 Mn2+ + 0.409331 Glycine + 0.00793966 Zn2+ + 0.267561 L-Alanine + 0.0424026 GTP + 0.323695 L-Lysine + 0.148326 L-Aspartate + 0.00793966 GSH + 0.00793966 Sulfate + 0.193398 L-Arginine + 0.0261242 CTP + 0.261005 L-Glutamine + 0.216753 L-Serine + 0.00793966 TPP + 0.00793966 Cu2+ + 0.113498 L-Methionine + 0.0282247 UTP + 0.00793966 Ca2+ + 0.0544956 L-Tryptophan + 0.176189 L-Phenylalanine + 41.257 H+ + 0.11104 L-Tyrosine + 0.056954 L-Cysteine + 0.00793966 Tetrahydrofolate + 0.00793966 Cl- + 0.34746 L-Leucine + 0.0175108 dATP + 0.00793966 Putrescine + 0.0819482 L-Histidine + 0.161028 L-Proline + 0.148326 L-Asparagine + 0.00793966 Co2+ + 0.307716 L-Valine + 0.186842 L-Threonine + 0.00793966 Calomide + 0.00793966 10-Formyltetrahydrofolate + 0.00793966 K+ + 0.00793966 Riboflavin + 0.00936684 dGTP + 0.00793966 Mg + 0.00793966 Spermidine + 0.270429 L-Isoleucine + 0.00793966 5-Methyltetrahydrofolate + 0.00936684 dCTP + 0.0175108 TTP + 0.00793966 Siroheme + 0.00180606 Bactoprenyl diphosphate + 0.00793966 Fe2+ + 0.00793966 fe3 + 0.00180606 tcam + 0.00793966 ACP + 0.00793966 2-Demethylmenaquinone 8 + 0.00793966 Menaquinone 8 + 0.00858713 phosphatidylethanolamine dioctadecanoyl + 0.00858713 Phosphatidylglycerol dioctadecanoyl + 0.00793966 Ubiquinone-8 + 0.00180606 Peptidoglycan polymer (n subunits) + 0.00180606 glycerol teichoic acid (n=45), linked, unsubstituted + 0.00180606 glycerol teichoic acid (n=45), linked, D-ala substituted + 0.00180606 glycerol teichoic acid (n=45), linked, glucose substituted + 0.00858713 Diisoheptadecanoylphosphatidylethanolamine + 0.00858713 Dianteisoheptadecanoylphosphatidylethanolamine + 0.00858713 Diisoheptadecanoylphosphatidylglycerol + 0.00858713 Dianteisoheptadecanoylphosphatidylglycerol + 0.00180606 Stearoyllipoteichoic acid (n=24), linked, unsubstituted + 0.00180606 Isoheptadecanoyllipoteichoic acid (n=24), linked, unsubstituted + 0.00180606 Anteisoheptadecanoyllipoteichoic acid (n=24), linked, unsubstituted + 0.00180606 Stearoyllipoteichoic acid (n=24), linked, glucose substituted + 0.00180606 Isoheptadecanoyllipoteichoic acid (n=24), linked, glucose substituted + 0.00180606 Anteisoheptadecanoyllipoteichoic acid (n=24), linked, glucose substituted + 0.00180606 Stearoyllipoteichoic acid (n=24), linked, N-acetyl-D-glucosamine + 0.00180606 Isoheptadecanoyllipoteichoic acid (n=24), linked, N-acetyl-D-glucosamine + 0.00180606 Anteisoheptadecanoyllipoteichoic acid (n=24), linked, N-acetyl-D-glucosamine + 0.00180606 Stearoyllipoteichoic acid (n=24), linked, D-alanine substituted + 0.00180606 Isoheptadecanoyllipoteichoic acid (n=24), linked, D-alanine substituted + 0.00180606 Anteisoheptadecanoyllipoteichoic acid (n=24), linked, D-alanine substituted + 0.00858713 Stearoylcardiolipin (B. subtilis) + 0.00858713 Isoheptadecanoylcardiolipin (B. subtilis) + 0.00858713 Anteisoheptadecanoylcardiolipin (B. subtilis) + Protein biosynthesis + DNA replication + RNA transcription => 45.354 H2O + 41.257 ADP + 41.2491 Phosphate + 0.184901 PPi + 0.00793966 Dimethylbenzimidazole + 0.00793966 Cobinamide + Biomass + 0.00793966 apo-ACP + 0.00722423 Peptidoglycan polymer (n-1 subunits)